iCHO1766 (KontoravdiLab/Bilevel-strain-design): TRANSPORT, EXTRACELLULAR (part 9 of 9)
Organism: an organism or community that the file does not name
1433 reactions and 226 genes.

- D-3-Amino-isobutanoate [cytosol] → D-3-Amino-isobutanoate [extracellular space]. D-3-amino-isobutyrate transport, no gene assigned.
- 2-deoxyadenosine [extracellular space] ⇌ 2-deoxyadenosine [cytosol]. deoxyadenosine transport via diffusion, no gene assigned.
- diglyceride [extracellular space] ⇌ diglyceride [cytosol]. diacylglycerol transport, no gene assigned.
- docosa-4,7,10,13,16-pentaenoic acid [extracellular space] ⇌ docosa-4,7,10,13,16-pentaenoic acid [cytosol]. fatty acid transport via diffusion, no gene assigned.
- 2'-deoxycytidine [extracellular space] ⇌ 2'-deoxycytidine [cytosol]. deoxycytidine transport via diffusion, no gene assigned.
- Deoxyguanosine [extracellular space] ⇌ Deoxyguanosine [cytosol]. deoyguanosine transport via diffusion, no gene assigned.
- Digalactosylceramidesulfate [cytosol] ⇌ Digalactosylceramidesulfate [extracellular space]. digalsgalside hs transport, no gene assigned.
- Deoxyinosine [extracellular space] ⇌ Deoxyinosine [cytosol]. deoxyinosine transport via diffusion, no gene assigned.
- demethylated antipyrine [extracellular space] ⇌ demethylated antipyrine [cytosol]. xenobiotic transport, no gene assigned.
- 2,6 dimethylheptanoyl carnitine [cytosol] ⇌ 2,6 dimethylheptanoyl carnitine [extracellular space]. 2,6 dimethylheptanoyl carnitine transport, no gene assigned.
- dopamine 3-O-sulfate [cytosol] → dopamine 3-O-sulfate [extracellular space]. Dopamine 3-0-sulfate transport (diffusion), no gene assigned.
- 2-deoxy-D-ribose [extracellular space] ⇌ 2-deoxy-D-ribose [cytosol]. deoxyribose transport via diffusion, no gene assigned.
- Deoxyuridine [extracellular space] ⇌ Deoxyuridine [cytosol]. deoxyuridine transport via diffusion, no gene assigned.
- aflatoxin B1 exo-8,9-epoxide [extracellular space] ⇌ aflatoxin B1 exo-8,9-epoxide [cytosol]. xenobiotic transport, no gene assigned.
- hydroxylated ebastine [extracellular space] ⇌ hydroxylated ebastine [cytosol]. xenobiotic transport, no gene assigned.
- Ebastine c [extracellular space] ⇌ Ebastine c [cytosol]. xenobiotic transport, no gene assigned.
- eicosatetranoic acid [extracellular space] ⇌ eicosatetranoic acid [cytosol]. fatty acid transport via diffusion, no gene assigned.
- Estradiol c [extracellular space] ⇌ Estradiol c [cytosol]. estradiol transport, no gene assigned.
- ethanol [extracellular space] ⇌ ethanol [cytosol]. ethanol reversible transport, no gene assigned.
- Fe2+ [extracellular space] → Fe2+ [cytosol]. iron (II) transport, no gene assigned.
- H2O + FMN → phosphate + Riboflavin in the extracellular space. FMNALKPle, no gene assigned.
- Riboflavin [extracellular space] ⇌ Riboflavin [cytosol]. Postulated transport reaction, no gene assigned.
- H2O [cytosol] + ATP(4-) [cytosol] + Riboflavin [extracellular space] → H+ [cytosol] + ADP(3-) [cytosol] + phosphate [cytosol] + Riboflavin [cytosol]. riboflavin transport (ATP dependent), no gene assigned.
- III3Fuc-nLc6Cer [extracellular space] ⇌ III3Fuc-nLc6Cer [cytosol]. blood group intracellular transport, no gene assigned.
- Lea glycolipid [extracellular space] ⇌ Lea glycolipid [cytosol]. blood group intracellular transport, no gene assigned.
- (Gal)2 (GalNAc)1 (Glc)1 (GlcNAc)1 (LFuc)2 (Cer)1 [extracellular space] ⇌ (Gal)2 (GalNAc)1 (Glc)1 (GlcNAc)1 (LFuc)2 (Cer)1 [cytosol]. blood group intracellular transport, no gene assigned.
- IV3-a-NeuAc,III3-a-Fuc-nLc4Cer [extracellular space] ⇌ IV3-a-NeuAc,III3-a-Fuc-nLc4Cer [cytosol]. blood group intracellular transport, no gene assigned.
- IV3-a-Neu5Ac,III4-a-Fuc-Lc4Cer [extracellular space] ⇌ IV3-a-Neu5Ac,III4-a-Fuc-Lc4Cer [cytosol]. blood group intracellular transport, no gene assigned.
- Ley glycolipid [extracellular space] ⇌ Ley glycolipid [cytosol]. blood group intracellular transport, no gene assigned.
- V3Fuc,III3Fuc-nLc6Cer [extracellular space] ⇌ V3Fuc,III3Fuc-nLc6Cer [cytosol]. blood group intracellular transport, no gene assigned.
- (Gal)4 (Glc)1 (GlcNAc)3 (LFuc)3 (Cer)1 [extracellular space] ⇌ (Gal)4 (Glc)1 (GlcNAc)3 (LFuc)3 (Cer)1 [cytosol]. blood group intracellular transport, no gene assigned.
- (Gal)3 (Glc)1 (GlcNAc)2 (LFuc)3 (Cer)1 [extracellular space] ⇌ (Gal)3 (Glc)1 (GlcNAc)2 (LFuc)3 (Cer)1 [cytosol]. blood group intracellular transport, no gene assigned.
- Leb glycolipid [extracellular space] ⇌ Leb glycolipid [cytosol]. blood group intracellular transport, no gene assigned.
- Lacto-N-fucopentaosyl III ceramide [extracellular space] ⇌ Lacto-N-fucopentaosyl III ceramide [cytosol]. blood group intracellular transport, no gene assigned.
- (Gal)3 (Glc)1 (GlcNAc)1 (LFuc)2 (Cer)1 [extracellular space] ⇌ (Gal)3 (Glc)1 (GlcNAc)1 (LFuc)2 (Cer)1 [cytosol]. blood group intracellular transport, no gene assigned.
- fucosyl galactosylgloboside [cytosol] ⇌ fucosyl galactosylgloboside [extracellular space]. fucgalgbside hs transport, no gene assigned.
- Gal-GlcNAc-Gal globoside [cytosol] ⇌ Gal-GlcNAc-Gal globoside [extracellular space]. galacglcgalgbside hs transport, no gene assigned.
- (Gal)3 (Glc)1 (GlcNAc)1 (LFuc)1 (Cer)1 [extracellular space] ⇌ (Gal)3 (Glc)1 (GlcNAc)1 (LFuc)1 (Cer)1 [cytosol]. blood group intracellular transport, no gene assigned.
- (Gal)4 (Glc)1 (GlcNAc)2 (LFuc)1 (Cer)1 [extracellular space] ⇌ (Gal)4 (Glc)1 (GlcNAc)2 (LFuc)1 (Cer)1 [cytosol]. blood group intracellular transport, no gene assigned.
- (Gal)6 (Glc)1 (GlcNAc)3 (LFuc)2 (Cer)1 [extracellular space] ⇌ (Gal)6 (Glc)1 (GlcNAc)3 (LFuc)2 (Cer)1 [cytosol]. blood group intracellular transport, no gene assigned.
- Gal-Gal-Gal-Gal-Gal-Glc-Cer [cytosol] ⇌ Gal-Gal-Gal-Gal-Gal-Glc-Cer [extracellular space]. galgalgalthcrm hs transport, no gene assigned.
- globoside [cytosol] ⇌ globoside [extracellular space]. globoside transport, no gene assigned.
- GD1beta [cytosol] ⇌ GD1beta [extracellular space]. gd1b2 hs transport, no gene assigned.
- GD1c [cytosol] ⇌ GD1c [extracellular space]. gd1c hs transport, no gene assigned.
- D-glucose [endoplasmic reticulum] → D-glucose [extracellular space]. glucose transport via membrane vesicle, no gene assigned.
- (S)-Glycerate [cytosol] → (S)-Glycerate [extracellular space]. L-glycerate export, no gene assigned.
- GP1c alpha [cytosol] ⇌ GP1c alpha [extracellular space]. gp1calpha hs transport, no gene assigned.
- GP1c [cytosol] ⇌ GP1c [extracellular space]. gp1c hs transport, no gene assigned.
- GQ1balpha [cytosol] ⇌ GQ1balpha [extracellular space]. gq1balpha hs transport, no gene assigned.
- GQ1b [cytosol] ⇌ GQ1b [extracellular space]. gq1b hs transport, no gene assigned.
- GT1a [cytosol] ⇌ GT1a [extracellular space]. gt1a hs transport, no gene assigned.
- Hydrogen peroxide [extracellular space] ⇌ Hydrogen peroxide [cytosol]. hydrogen peroxide transport via diffusion, no gene assigned.
- Umbelliferone; 7-Hydroxy-2H-1-Benzopyran-2-one [extracellular space] ⇌ Umbelliferone; 7-Hydroxy-2H-1-Benzopyran-2-one [cytosol]. xenobiotic transport, no gene assigned.
- 4,17 dihydroxy estradiol [cytosol] ⇌ 4,17 dihydroxy estradiol [extracellular space]. hydroxylated estrogen derivative transport, no gene assigned.
- Cerotate;hexacosanoate (n-C26:0) [extracellular space] ⇌ Cerotate;hexacosanoate (n-C26:0) [cytosol]. fatty acid transport via diffusion, no gene assigned.
- 4-hydroxyphenylacetate [cytosol] ⇌ 4-hydroxyphenylacetate [extracellular space]. hydroxyphenylacetate transport via diffusion, no gene assigned.
- margarate [extracellular space] ⇌ margarate [cytosol]. fatty acid transport via diffusion, no gene assigned.
- heparan sulfate proteoglycan [Golgi apparatus] → heparan sulfate proteoglycan [extracellular space]. heparan sulfate transport, golgi to extracellular, no gene assigned.
- 6 alpha hydroxy taxol/ 6 alpha hydroxy paclitaxel [extracellular space] ⇌ 6 alpha hydroxy taxol/ 6 alpha hydroxy paclitaxel [cytosol]. xenobiotic transport, no gene assigned.
- L-iduronate [extracellular space] ⇌ L-iduronate [cytosol]. L-iduronate transport, extracellular, no gene assigned.
- keratan sulfate II (core 2-linked) [Golgi apparatus] → keratan sulfate II (core 2-linked) [extracellular space]. keratan sulfate II (core2) transport, golgi to extracellular, no gene assigned.
- keratan sulfate II (core 4-linked) [Golgi apparatus] → keratan sulfate II (core 4-linked) [extracellular space]. keratan sulfate II (core4) transport, golgi to extracellular, no gene assigned.
- keratan sulfate I [Golgi apparatus] → keratan sulfate I [extracellular space]. keratan sulfate I transport, golgi to extracellular, no gene assigned.
- Lactose [Golgi apparatus] → Lactose [extracellular space]. lactose transport from Golgi to extracellular (via vesicle), no gene assigned.
- leukotriene A4(1-) [extracellular space] ⇌ leukotriene A4(1-) [cytosol]. leukotriene A4 transport, no gene assigned.
- leukotriene D4(1-) [extracellular space] ⇌ leukotriene D4(1-) [cytosol]. leukotriene D4 transport, no gene assigned.
- leukotriene E4(1-) [extracellular space] ⇌ leukotriene E4(1-) [cytosol]. leukotriene E4 transport, no gene assigned.
- limonene [extracellular space] ⇌ limonene [cytosol]. xenobiotic transport, no gene assigned.
- linoelaidic acid (all trans C18:2) [extracellular space] ⇌ linoelaidic acid (all trans C18:2) [cytosol]. fatty acid transport via diffusion, no gene assigned.
- lysophosphatidylcholine [extracellular space] ⇌ lysophosphatidylcholine [cytosol]. lysophosphatidylcholine transport, no gene assigned.
- monoacylglycerol 2 [extracellular space] ⇌ monoacylglycerol 2 [cytosol]. monoacylglycerol 2 transport, no gene assigned.
- (S)-malate(2-) [extracellular space] ⇌ (S)-malate(2-) [cytosol]. Transport of L-malate, no gene assigned.
- methanol [extracellular space] ⇌ methanol [cytosol]. Methanol diffusion, no gene assigned.
- H2O [cytosol] + ATP(4-) [cytosol] + Metanephrine [cytosol] → H+ [cytosol] + ADP(3-) [cytosol] + phosphate [cytosol] + Metanephrine [extracellular space]. metanephrine secretion via secretory vesicle (ATP driven), no gene assigned.
- 3-mercaptolactate-cysteine disulfide [cytosol] → 3-mercaptolactate-cysteine disulfide [extracellular space]. 3-mercaptolactate-cysteine disulfide transport, extracellular, no gene assigned.
- methylglyoxal [cytosol] → methylglyoxal [extracellular space]. Methylglyoxal transport (cytosol to extracellular), no gene assigned.
- N-Acetyl-beta-D-glucosaminyl-1,2-alpha-D-mannosyl-1,3-(N-acetyl-beta-D-glucosaminyl-1,2-alpha-D-mannosyl-1,6)-(N-acetyl-beta-D-glucosaminyl-1,4)-beta-D-mannosyl-1,4-N-acetyl-beta-D-glucosaminyl-R [Golgi apparatus] → N-Acetyl-beta-D-glucosaminyl-1,2-alpha-D-mannosyl-1,3-(N-acetyl-beta-D-glucosaminyl-1,2-alpha-D-mannosyl-1,6)-(N-acetyl-beta-D-glucosaminyl-1,4)-beta-D-mannosyl-1,4-N-acetyl-beta-D-glucosaminyl-R [extracellular space]. n2m2nmasn transport, Golgi to extracellular, no gene assigned.
- Nifedipine c [extracellular space] ⇌ Nifedipine c [cytosol]. xenobiotic transport, no gene assigned.
- Nitric oxide [cytosol] ⇌ Nitric oxide [extracellular space]. NODe, no gene assigned.
- naphthalene [extracellular space] ⇌ naphthalene [cytosol]. xenobiotic transport, no gene assigned.
- Sulfate derivative of norepinephrine [cytosol] → Sulfate derivative of norepinephrine [extracellular space]. norepinephrine sulfate transport (diffusion), no gene assigned.
- superoxide [cytosol] ⇌ superoxide [extracellular space]. superoxide anion transport via diffusion (extracellular), no gene assigned.
- O2 [extracellular space] ⇌ O2 [cytosol]. o2 transport (diffusion), no gene assigned.
- 9-O-Acetylated GD3 [cytosol] ⇌ 9-O-Acetylated GD3 [extracellular space]. oagd3 hs transport, no gene assigned.
- 9-O-Acetylated GT3 [cytosol] ⇌ 9-O-Acetylated GT3 [extracellular space]. oagt3 hs transport, no gene assigned.
- octanoate (n-C8:0) [extracellular space] ⇌ octanoate (n-C8:0) [cytosol]. Octanoate transport via diffusion, no gene assigned.
- Omeprazole c [extracellular space] ⇌ Omeprazole c [cytosol]. xenobiotic transport, no gene assigned.
- naphthalene epoxide [extracellular space] ⇌ naphthalene epoxide [cytosol]. xenobiotic transport, no gene assigned.
- 1-alkyl 2-acteylglycerol 3-phosphocholine [extracellular space] ⇌ 1-alkyl 2-acteylglycerol 3-phosphocholine [cytosol]. 1-alkyl 2-acteylglycerol 3-phosphocholine transport, no gene assigned.
- perillyl alcohol [extracellular space] ⇌ perillyl alcohol [cytosol]. xenobiotic transport, no gene assigned.
- phosphatidylglycerol(1-) [extracellular space] ⇌ phosphatidylglycerol(1-) [cytosol]. phosphatidylglycerol transport, no gene assigned.
- N(2)-phenylacetyl-L-glutamine [cytosol] ⇌ N(2)-phenylacetyl-L-glutamine [extracellular space]. PHEACGLN extracellular transport via diffusion, no gene assigned.
- H2O [cytosol] + ATP(4-) [cytosol] + phylloquinone [extracellular space] → H+ [cytosol] + ADP(3-) [cytosol] + phosphate [cytosol] + phylloquinone [cytosol]. Phylloquinone transport, no gene assigned.
- phytanate [extracellular space] ⇌ phytanate [cytosol]. fatty acid transport via diffusion, no gene assigned.
- H2O + pantetheine → (R)-Pantothenate + Cysteaminium; 2-sulfanylethanaminium in the extracellular space. (R)-Pantetheine Amidohydrolase (EC 3.5.1.92), no gene assigned.
- O2 + Cysteaminium; 2-sulfanylethanaminium → H+ + Hypotaurine; 2-Aminoethanesulfinic acid in the extracellular space. Cysteamine:Oxygen Oxidoreductase, Extracellular (EC 1.13.11.19), no gene assigned.
- progesterone [extracellular space] ⇌ progesterone [cytosol]. Progesterone transport, no gene assigned.
- 1,4-butanediammonium [extracellular space] ⇌ 1,4-butanediammonium [cytosol]. diffusion of putriscine into the endothelial cells, no gene assigned.
- pentadecanoate [extracellular space] ⇌ pentadecanoate [cytosol]. fatty acid transport via diffusion, no gene assigned.
- Pyridoxamine [extracellular space] ⇌ Pyridoxamine [cytosol]. pyridoxamine transport via diffusion, no gene assigned.
- Pyridoxine [extracellular space] ⇌ Pyridoxine [cytosol]. pyridoxine transport via diffusion, no gene assigned.
- Pyridoxal [extracellular space] ⇌ Pyridoxal [cytosol]. Pyridoxal transport, no gene assigned.
- Ubiquinol-10 [cytosol] ⇌ Ubiquinol-10 [extracellular space]. transport of ubiquinol into lymph, no gene assigned.
- ApoA1 [cytosol] ⇌ ApoA1 [extracellular space]. Vesicular transport, no gene assigned.
- H2O [endoplasmic reticulum] + ATP(4-) [endoplasmic reticulum] + bis(beta-glucosyluronate)bilirubin [endoplasmic reticulum] → H+ [endoplasmic reticulum] + bis(beta-glucosyluronate)bilirubin [extracellular space] + ADP(3-) [endoplasmic reticulum] + phosphate [endoplasmic reticulum]. ATP-binding Cassette (ABC) TCDB:3.A.1.208.9, no gene assigned.
- FAD [extracellular space] ⇌ FAD [cytosol]. Facilitated diffusion, no gene assigned.
- Pyridoxal 5'-phosphate [extracellular space] ⇌ Pyridoxal 5'-phosphate [cytosol]. Diffusion, no gene assigned.
- UTP [cytosol] ⇌ UTP [extracellular space]. Facilitated diffusion, no gene assigned.
- H2O [endoplasmic reticulum] + cholesterol [endoplasmic reticulum] + ATP(4-) [endoplasmic reticulum] → H+ [endoplasmic reticulum] + cholesterol [extracellular space] + ADP(3-) [endoplasmic reticulum] + phosphate [endoplasmic reticulum]. ATP-binding Cassette (ABC) TCDB:3.A.1.204.5, no gene assigned.
- hydrosulfide [cytosol] ⇌ hydrosulfide [extracellular space]. Free diffusion, no gene assigned.
- Folate [extracellular space] → Folate [cytosol]. Facilitated diffusion, no gene assigned.
- H2O [peroxisome] + taurocholic acid [peroxisome] + ATP(4-) [peroxisome] → H+ [peroxisome] + taurocholic acid [extracellular space] + phosphate [peroxisome] + ADP(3-) [peroxisome]. Vesicular transport, no gene assigned.
- H2O [peroxisome] + ATP(4-) [peroxisome] + taurochenodeoxycholic acid [peroxisome] → H+ [peroxisome] + phosphate [peroxisome] + ADP(3-) [peroxisome] + taurochenodeoxycholic acid [extracellular space]. Vesicular transport, no gene assigned.
- 2 Sodium (1+) [extracellular space] + taurochenodeoxycholic acid [extracellular space] → 2 Sodium (1+) [cytosol] + taurochenodeoxycholic acid [cytosol]. Glycoside-Pentoside-Hexuronide (GPH):Cation Symporter TCDB:2.A.28.1.1, no gene assigned.
- H2O [cytosol] + ATP(4-) [cytosol] + taurochenodeoxycholic acid [cytosol] → H+ [cytosol] + ADP(3-) [cytosol] + phosphate [cytosol] + taurochenodeoxycholic acid [extracellular space]. ATP-binding Cassette (ABC) TCDB:3.A.1.201.2, no gene assigned.
- taurochenodeoxycholic acid [extracellular space] ⇌ taurochenodeoxycholic acid [cytosol]. bile acid intracellular transport, no gene assigned.
- Xanthurenic acid [cytosol] ⇌ Xanthurenic acid [extracellular space]. Transport reaction, no gene assigned.
- ATP(4-) [cytosol] ⇌ ATP(4-) [extracellular space]. ATP Exporter (ATP-E) TCDB:9.A.6.1.1, no gene assigned.
- H+ + ATP(4-) + Pantetheine 4'-phosphate → Dephospho-CoA + Diphosphate(3-) in the extracellular space. Phosphopantetheine Adenylyltransferase, Extracellular (EC 2.7.7.3), no gene assigned.
- formaldehyde [extracellular space] ⇌ formaldehyde [cytosol]. Free diffusion, no gene assigned.
- phosphate [cytosol] → phosphate [extracellular space]. Facilitated diffusion, no gene assigned.
- Reduced glutathione [cytosol] → Reduced glutathione [extracellular space]. Utilized transport, no gene assigned.
- bilirubin(2-) [extracellular space] → bilirubin(2-) [cytosol]. Utilized transport, no gene assigned.
- H2O [cytosol] + ATP(4-) [cytosol] + GM4-pool [cytosol] → 2 H+ [cytosol] + ADP(3-) [cytosol] + phosphate [cytosol] + GM4-pool [extracellular space]. ATP-binding Cassette (ABC) TCDB:3.A.1.211.1, no gene assigned.
- H2O [cytosol] + ATP(4-) [cytosol] + Reduced glutathione [cytosol] → H+ [cytosol] + ADP(3-) [cytosol] + phosphate [cytosol] + Reduced glutathione [extracellular space]. ATP-binding Cassette (ABC) TCDB:3.A.1.208.15, no gene assigned.
- H2O [cytosol] + ATP(4-) [cytosol] + Urate [cytosol] → H+ [cytosol] + ADP(3-) [cytosol] + phosphate [cytosol] + Urate [extracellular space]. ATP-binding Cassette (ABC) TCDB:3.A.1.208.7, no gene assigned.
- D-ribitol [cytosol] → D-ribitol [extracellular space]. ribitol transport via passive diffusion, no gene assigned.
- fatty acid retinol [cytosol] → fatty acid retinol [extracellular space]. fatty acid retinol efflux, no gene assigned.
- fatty acid 9-cis-retinol [cytosol] → fatty acid 9-cis-retinol [extracellular space]. fatty acid retinol efflux (9-cis), no gene assigned.
- fatty acid 11-cis-retinol [cytosol] → fatty acid 11-cis-retinol [extracellular space]. fatty acid retinol efflux (11-cis), no gene assigned.
- retinoyl glucuronide; all-trans-Retinoyl-beta-glucuronide [cytosol] → retinoyl glucuronide; all-trans-Retinoyl-beta-glucuronide [extracellular space]. retinoyl glucuronide efflux, no gene assigned.
- All-trans-Retinol [extracellular space] → All-trans-Retinol [cytosol]. Retinol transport via faciliated diffusion, no gene assigned.
- D-ribose [extracellular space] ⇌ D-ribose [cytosol]. ribose transport via diffusion, no gene assigned.
- H+ [extracellular space] + D-ribose [extracellular space] → H+ [cytosol] + D-ribose [cytosol]. ribose transport in via proton symporter, no gene assigned.
- R total 2 position [extracellular space] ⇌ R total 2 position [cytosol]. RTOTAL2 transport, no gene assigned.
- R total 3 position [extracellular space] ⇌ R total 3 position [cytosol]. RTOTAL3 transport, no gene assigned.
- PA6 [Golgi apparatus] → PA6 [extracellular space]. s2l2fn2m2masn transport, Golgi to extracellular, no gene assigned.
- Sarcosine [extracellular space] → Sarcosine [cytosol]. Sarcosine transport (extracellular to cytosol), no gene assigned.
- D-glucitol [cytosol] ⇌ D-glucitol [extracellular space]. D-sorbitol transport, extracellular, no gene assigned.
- S-Sulfo-L-cysteine [cytosol] ⇌ S-Sulfo-L-cysteine [extracellular space]. Exit of sulfocysteine into extra-cellular space, no gene assigned.
- sphingosylphosphorylcholine [cytosol] ⇌ sphingosylphosphorylcholine [extracellular space]. sphingosylphosphorylcholine transport (diffusion), no gene assigned.
- (2S,3R)-2-azaniumyl-3-hydroxyoctadecyl phosphate [cytosol] ⇌ (2S,3R)-2-azaniumyl-3-hydroxyoctadecyl phosphate [extracellular space]. sph1p transport, no gene assigned.
- sphingosine 1-phosphate(1-) [cytosol] ⇌ sphingosine 1-phosphate(1-) [extracellular space]. sphingosine-1-phosphate transport, no gene assigned.
- Spermidine [extracellular space] ⇌ Spermidine [cytosol]. SPMTDe transport, no gene assigned.
- spermine(4+) [extracellular space] ⇌ spermine(4+) [cytosol]. absorption for spermine across the basolateral side, no gene assigned.
- D-tagatose [extracellular space] → D-tagatose [cytosol]. D-tagatose uptake via diffusion, no gene assigned.
- triglyceride [extracellular space] ⇌ triglyceride [cytosol]. triacylglycerol transport, no gene assigned.
- paclitaxel [extracellular space] ⇌ paclitaxel [cytosol]. xenobiotic transport, no gene assigned.
- thiocyanate [cytosol] → thiocyanate [extracellular space]. Thiocyanate transport via diffusion (cytosol to extracellular), no gene assigned.
- tetracosahexaenoate, n-3 [extracellular space] ⇌ tetracosahexaenoate, n-3 [cytosol]. fatty acid transport via diffusion, no gene assigned.
- tetracosapentaenoic acid, n-3 [extracellular space] ⇌ tetracosapentaenoic acid, n-3 [cytosol]. fatty acid transport via diffusion, no gene assigned.
- tetracosapentaenoic acid, n-6 [extracellular space] ⇌ tetracosapentaenoic acid, n-6 [cytosol]. fatty acid transport via diffusion, no gene assigned.
- Tetracosatetraenoic acid (24:4n-6) [extracellular space] ⇌ Tetracosatetraenoic acid (24:4n-6) [cytosol]. fatty acid transport via diffusion, no gene assigned.
- timnodonic acid C20:5, n-3 [extracellular space] ⇌ timnodonic acid C20:5, n-3 [cytosol]. fatty acid transport via diffusion, no gene assigned.
- Tolbutamide c [extracellular space] ⇌ Tolbutamide c [cytosol]. xenobiotic transport, no gene assigned.
- Triiodothyronine sulfate [cytosol] → Triiodothyronine sulfate [extracellular space]. Triiodothyronine sulfate transport (diffusion), no gene assigned.
- testosterone sulfate [cytosol] ⇌ testosterone sulfate [extracellular space]. sulfonated testosterone transport, no gene assigned.
- testosterone [extracellular space] ⇌ testosterone [cytosol]. Testosterone transport, no gene assigned.
- thromboxane A2(1-) [extracellular space] ⇌ thromboxane A2(1-) [cytosol]. thromboxane A2 transport, no gene assigned.
- Tyramine O-sulfate [cytosol] → Tyramine O-sulfate [extracellular space]. Tyramine O-sulfate transport (diffusion), no gene assigned.
- Urate [cytosol] → Urate [extracellular space]. urate export from cytosol, no gene assigned.
- trans-vaccenate [extracellular space] ⇌ trans-vaccenate [cytosol]. fatty acid transport via diffusion, no gene assigned.
- vitamin D2; ergocalciferol [cytosol] → vitamin D2; ergocalciferol [extracellular space]. Vitamin D2 release, no gene assigned.
- Calciol; (+)-Vitamin D3 [cytosol] ⇌ Calciol; (+)-Vitamin D3 [extracellular space]. Vitamin D3 release, no gene assigned.
- omega hydroxy dodecanoate (n-C12:0) [extracellular space] ⇌ omega hydroxy dodecanoate (n-C12:0) [cytosol]. xenobiotic transport, no gene assigned.
- omega hydroxy hexadecanoate (n-C16:0) [extracellular space] ⇌ omega hydroxy hexadecanoate (n-C16:0) [cytosol]. xenobiotic transport, no gene assigned.
- w hydroxy testosterone; 19-Hydroxytestosterone [cytosol] ⇌ w hydroxy testosterone; 19-Hydroxytestosterone [extracellular space]. omega hydroxy testosterone transport, no gene assigned.
- omega hydroxy tetradecanoate (n-C14:0) [extracellular space] ⇌ omega hydroxy tetradecanoate (n-C14:0) [cytosol]. xenobiotic transport, no gene assigned.
- cholesterol ester [extracellular space] ⇌ cholesterol ester [cytosol]. cholesterol ester transporter, no gene assigned.
- cholesterol ester [extracellular space] ⇌ cholesterol ester [cytosol]. cholesterol ester transporter, no gene assigned.
- (24S)-7alpha,24-dihydroxycholesterol [cytosol] ⇌ (24S)-7alpha,24-dihydroxycholesterol [extracellular space]. 24 trihydroxy cholesterol transport, no gene assigned.
- 7alpha,25-dihydroxycholesterol [cytosol] ⇌ 7alpha,25-dihydroxycholesterol [extracellular space]. 25 trihydroxy cholesterol transport, no gene assigned.
- 7alpha,26-dihydroxycholesterol [cytosol] ⇌ 7alpha,26-dihydroxycholesterol [extracellular space]. 27 trihydroxy cholesterol transport, no gene assigned.
- xylitol [extracellular space] ⇌ xylitol [cytosol]. Xylitol transport via passive diffusion, no gene assigned.
- gamma-tocopherol [extracellular space] → gamma-tocopherol [cytosol]. gamma-Tocopherol (Vit. E) transport, no gene assigned.
- Hexadecenoate (n-C16:1) [extracellular space] ⇌ Hexadecenoate (n-C16:1) [cytosol]. fatty acid transport via diffusion, encoded by (100774950) or (100774029).
- H2O [cytosol] + ATP(4-) [cytosol] + Hexadecenoate (n-C16:1) [cytosol] → H+ [cytosol] + ADP(3-) [cytosol] + phosphate [cytosol] + Hexadecenoate (n-C16:1) [extracellular space]. ATP-binding Cassette (ABC) TCDB:3.A.1.211.1, no gene assigned.
- histamium [extracellular space] ⇌ histamium [cytosol]. Histamine uniport, encoded by (100763775) or (100761164).
- 2 H2O [cytosol] + 2 ATP(4-) [cytosol] + 3 histamium [cytosol] → 2 H+ [cytosol] + 2 ADP(3-) [cytosol] + 2 phosphate [cytosol] + 3 histamium [extracellular space]. Histamine secretion via secretory vesicle (ATP driven), encoded by (100774860) or (100755842).
- H+ [extracellular space] + D-proline [extracellular space] ⇌ H+ [cytosol] + D-proline [cytosol]. D-proline reversible transport via proton symport, encoded by (100765800) or (100766093).
- D-proline [cytosol] ⇌ D-proline [extracellular space]. D-proline transport, extracellular, no gene assigned.
- Sodium (1+) [extracellular space] + Thymidine [extracellular space] → Sodium (1+) [cytosol] + Thymidine [cytosol]. thymidine transport in via sodium symport, encoded by (100751684) or (100774101).
- tetradecanoate (n-C14:0) [extracellular space] ⇌ tetradecanoate (n-C14:0) [cytosol]. fatty acid transport, encoded by (100774950) or (100774029).
- H2O [cytosol] + tetradecanoate (n-C14:0) [cytosol] + ATP(4-) [cytosol] → H+ [cytosol] + ADP(3-) [cytosol] + phosphate [cytosol] + tetradecanoate (n-C14:0) [extracellular space]. ATP-binding Cassette (ABC) TCDB:3.A.1.211.1, no gene assigned.
- Sodium (1+) [extracellular space] + Uridine [extracellular space] → Sodium (1+) [cytosol] + Uridine [cytosol]. uridine transport in via sodium symport, encoded by (100751684) or (100774101).
- 2 Sodium (1+) [extracellular space] + adenosine [extracellular space] → 2 Sodium (1+) [cytosol] + adenosine [cytosol]. adenosine transport (1:2 Na/Adn cotransport), encoded by 100758335.
- 2 Sodium (1+) [extracellular space] + Cytidine [extracellular space] → 2 Sodium (1+) [cytosol] + Cytidine [cytosol]. cytidine transport (1:2 Na/cytd cotransport), encoded by 100758335.
- 2 Sodium (1+) [extracellular space] + estrone 3-sulfate(1-) [extracellular space] → 2 Sodium (1+) [cytosol] + estrone 3-sulfate(1-) [cytosol]. estrone-3-sulfate transport via sodium cotransport, encoded by 100756998.
- 2 Sodium (1+) [extracellular space] + Thymidine [extracellular space] → 2 Sodium (1+) [cytosol] + Thymidine [cytosol]. thymidine transport (1:2 Na/Thymd cotransport), encoded by 100758335.
- 2 Sodium (1+) [extracellular space] + Uridine [extracellular space] → 2 Sodium (1+) [cytosol] + Uridine [cytosol]. uridine transport in via sodium symport (1:2), encoded by 100758335.
- H2O [cytosol] + Dodecanoate (n-C12:0) [cytosol] + ATP(4-) [cytosol] → H+ [cytosol] + ADP(3-) [cytosol] + phosphate [cytosol] + Dodecanoate (n-C12:0) [extracellular space]. ATP-binding Cassette (ABC) TCDB:3.A.1.211.1, no gene assigned.
- Dodecanoate (n-C12:0) [extracellular space] → Dodecanoate (n-C12:0) [cytosol]. Proposed Fatty Acid Transporter (FAT) TCDB:4.C.1.1.5, no gene assigned.
- all-cis-icosa-8,11,14-trienoate [extracellular space] ⇌ all-cis-icosa-8,11,14-trienoate [cytosol]. fatty acid transport via diffusion, no gene assigned.
- H2O [cytosol] + ATP(4-) [cytosol] + all-cis-icosa-8,11,14-trienoate [cytosol] → H+ [cytosol] + ADP(3-) [cytosol] + phosphate [cytosol] + all-cis-icosa-8,11,14-trienoate [extracellular space]. ATP-binding Cassette (ABC) TCDB:3.A.1.211.1, no gene assigned.
- elaidate [extracellular space] ⇌ elaidate [cytosol]. fatty acid transport via diffusion, no gene assigned.
- H2O [cytosol] + ATP(4-) [cytosol] + elaidate [cytosol] → H+ [cytosol] + ADP(3-) [cytosol] + phosphate [cytosol] + elaidate [extracellular space]. ATP-binding Cassette (ABC) TCDB:3.A.1.211.1, no gene assigned.
- linoleate [extracellular space] ⇌ linoleate [cytosol]. Linoleic acid (n-C18:2) transport in via diffusion, no gene assigned.
- H2O [cytosol] + ATP(4-) [cytosol] + linoleate [cytosol] → H+ [cytosol] + ADP(3-) [cytosol] + phosphate [cytosol] + linoleate [extracellular space]. ATP-binding Cassette (ABC) TCDB:3.A.1.211.1, no gene assigned.
- alpha-linolenate [extracellular space] ⇌ alpha-linolenate [cytosol]. fatty acid transport via diffusion, no gene assigned.
- H2O [cytosol] + ATP(4-) [cytosol] + alpha-linolenate [cytosol] → H+ [cytosol] + ADP(3-) [cytosol] + phosphate [cytosol] + alpha-linolenate [extracellular space]. ATP-binding Cassette (ABC) TCDB:3.A.1.211.1, no gene assigned.
- gamma-linolenate [extracellular space] ⇌ gamma-linolenate [cytosol]. fatty acid transport via diffusion, no gene assigned.
- H2O [cytosol] + ATP(4-) [cytosol] + gamma-linolenate [cytosol] → H+ [cytosol] + ADP(3-) [cytosol] + phosphate [cytosol] + gamma-linolenate [extracellular space]. ATP-binding Cassette (ABC) TCDB:3.A.1.211.1, no gene assigned.
- Nervonate; cis-15-Tetracosenoate [extracellular space] ⇌ Nervonate; cis-15-Tetracosenoate [cytosol]. fatty acid transport via diffusion, no gene assigned.
- octadecanoate (n-C18:0) [extracellular space] ⇌ octadecanoate (n-C18:0) [cytosol]. fatty acid transport via diffusion, no gene assigned.
- octadecenoate (n-C18:1); cis-9-Octadecenoate [extracellular space] ⇌ octadecenoate (n-C18:1); cis-9-Octadecenoate [cytosol]. fatty acid transport via diffusion, no gene assigned.
- H2O [cytosol] + ATP(4-) [cytosol] + octadecenoate (n-C18:1); cis-9-Octadecenoate [cytosol] → H+ [cytosol] + ADP(3-) [cytosol] + phosphate [cytosol] + octadecenoate (n-C18:1); cis-9-Octadecenoate [extracellular space]. ATP-binding Cassette (ABC) TCDB:3.A.1.211.1, no gene assigned.
- Sodium (1+) [extracellular space] + bilirubin(2-) [extracellular space] → Sodium (1+) [cytosol] + bilirubin(2-) [cytosol]. Resistance-Nodulation-Cell Division (RND) TCDB:2.A.65.1.1, no gene assigned.
- Sodium (1+) [extracellular space] + 2-deoxyadenosine [extracellular space] → Sodium (1+) [cytosol] + 2-deoxyadenosine [cytosol]. Concentrative Nucleoside Transporter (CNT) TCDB:2.A.41.2.3, no gene assigned.
- Sodium (1+) [extracellular space] + 2'-deoxycytidine [extracellular space] → Sodium (1+) [cytosol] + 2'-deoxycytidine [cytosol]. Concentrative Nucleoside Transporter (CNT) TCDB:2.A.41.2.3, no gene assigned.
- Sodium (1+) [extracellular space] + Deoxyguanosine [extracellular space] → Sodium (1+) [cytosol] + Deoxyguanosine [cytosol]. Concentrative Nucleoside Transporter (CNT) TCDB:2.A.41.2.4, no gene assigned.
- 2 Sodium (1+) [extracellular space] + taurolithocholate [extracellular space] → 2 Sodium (1+) [cytosol] + taurolithocholate [cytosol]. Glycoside-Pentoside-Hexuronide (GPH):Cation Symporter TCDB:2.A.28.1.1, no gene assigned.
- 2 Sodium (1+) [extracellular space] + glycolithocholate [extracellular space] → 2 Sodium (1+) [cytosol] + glycolithocholate [cytosol]. Glycoside-Pentoside-Hexuronide (GPH):Cation Symporter TCDB:2.A.28.1.1, no gene assigned.
- 2 Sodium (1+) [extracellular space] + tauroursodeoxycholate [extracellular space] → 2 Sodium (1+) [cytosol] + tauroursodeoxycholate [cytosol]. Glycoside-Pentoside-Hexuronide (GPH):Cation Symporter TCDB:2.A.28.1.1, no gene assigned.
- 2 Sodium (1+) [extracellular space] + glycoursodeoxycholate [extracellular space] → 2 Sodium (1+) [cytosol] + glycoursodeoxycholate [cytosol]. Glycoside-Pentoside-Hexuronide (GPH):Cation Symporter TCDB:2.A.28.1.1, no gene assigned.
- 2 Sodium (1+) [extracellular space] + sulfochenodeoxycholate [extracellular space] → 2 Sodium (1+) [cytosol] + sulfochenodeoxycholate [cytosol]. Glycoside-Pentoside-Hexuronide (GPH):Cation Symporter TCDB:2.A.28.1.1, no gene assigned.
- H2O [cytosol] + ATP(4-) [cytosol] + stearidonic acid C18:4, n-3 [cytosol] → H+ [cytosol] + ADP(3-) [cytosol] + phosphate [cytosol] + stearidonic acid C18:4, n-3 [extracellular space]. ATP-binding Cassette (ABC) TCDB:3.A.1.211.1, no gene assigned.
- stearidonic acid C18:4, n-3 [extracellular space] ⇌ stearidonic acid C18:4, n-3 [cytosol]. fatty acid transport via diffusion, no gene assigned.
- H+ [extracellular space] + Zinc [extracellular space] → H+ [cytosol] + Zinc [cytosol]. Zinc (Zn2+)-Iron (Fe2+) Permease (ZIP), TCDB:2.A.55.2.3, no gene assigned.
- Zinc [cytosol] → Zinc [extracellular space]. Cation Diffusion Facilitator (CDF) TCDB:2.A.4.2.3, no gene assigned.
- Sodium (1+) [extracellular space] + phosphate [extracellular space] → phosphate [cytosol] + Sodium (1+) [cytosol]. Major Facilitator(MFS) TCDB:2.A.1.14.6, no gene assigned.
- Sodium (1+) [extracellular space] + Deoxyuridine [extracellular space] → Sodium (1+) [cytosol] + Deoxyuridine [cytosol]. Concentrative Nucleoside Transporter (CNT) TCDB:2.A.41.2.3, no gene assigned.
- Sodium (1+) [extracellular space] + Deoxyinosine [extracellular space] → Sodium (1+) [cytosol] + Deoxyinosine [cytosol]. Concentrative Nucleoside Transporter (CNT) TCDB:2.A.41.2.4, no gene assigned.